Glutamate metabolism in Escherichia coli KTE176
Subsystem of AGORA2 Escherichia coli KTE176, a genome-scale metabolic model of Escherichia coli KTE176, version 2.01. It holds 12 reactions and 22 genes.

1. D-Glutamate hydro-lyase (cyclizing) (GLUHL)
   D-Glutamate ⇌ 5-Oxo-D-proline + H2O  (cytosol)
   Genes: WKS_RS10660

2. glutamate racemase (GLUR), EC 5.1.1.3
   D-Glutamate ⇌ L-glutamate  (cytosol)
   Genes: 1169401.3.4281.peg

3. 4-aminobutyrate transaminase (ABTAr), EC 2.6.1.19
   4-Aminobutanoate + 2-Oxoglutarate ⇌ L-glutamate + Succinic semialdehyde  (cytosol)
   Genes: WKS_RS10390

4. L-Alanine Transaminase (ALATA_L), EC 2.6.1.2
   2-Oxoglutarate + L-alanine ⇌ L-glutamate + Pyruvate  (cytosol)
   Genes: 1169401.3.2413.peg

5. ATP:L-glutamate 1-phosphotransferase (G1PT)
   ATP + L-glutamate + H+ ⇌ ADP + L-Glutamyl 1-phosphate  (cytosol)
   Genes: WP_000111269.1 or WKS_RS09050

6. Glutamine Synthetase (GLNS), EC 6.3.1.2
   ATP + L-glutamate + Ammonium → ADP + L-glutamine + H+ + phosphate  (cytosol)
   Genes: 1169401.3.4135_18.peg

7. glutaminase (GLUN), EC 1.4.1.13, 1.4.7.1, 3.5.1.2, 3.5.1.38, 4.3.3.6, 6.3.4.2, 6.3.5.2, 6.3.5.4, 6.3.5.5
   L-glutamine + H2O → L-glutamate + Ammonium  (cytosol)
   Genes: 1169401.3.1608.peg or 1169401.3.571.peg

8. Glutamate Decarboxylase (GLUDC), EC 4.1.1.15
   L-glutamate + H+ → 4-Aminobutanoate + CO2  (cytosol)
   Genes: (WKS_RS15910 or WKS_RS05680 or WP_001679072.1 or WP_001680215.1) or (WP_000978670.1 or WP_001295380.1)

9. L-Glutamate:NADP+ oxidoreductase (transaminating) (GLUOX), EC 1.4.1.13
   2 L-glutamate + NADP+ ⇌ 2-Oxoglutarate + L-glutamine + H+ + NADPH  (cytosol)
   Genes: (WKS_RS10600 or WKS_RS07225) and WKS_RS07230

10. glutamate synthase (NADH2) (GLUSx), EC 1.4.1.13
   2-Oxoglutarate + L-glutamine + H+ + NADH → 2 L-glutamate + NAD+  (cytosol)
   Genes: 1169401.3.2563_2.peg or 1169401.3.3407_1.peg or 1169401.3.3408_2.peg

11. 1-pyrroline-5-carboxylate dehydrogenase (P5CD), EC 1.5.1.12
   1-Pyrroline-5-carboxylate + 2 H2O + NAD+ → L-glutamate + H+ + NADH  (cytosol)
   Genes: WKS_RS18340

12. 1-pyrroline-5-carboxylate dehydrogenase (PUTA3), EC 1.5.1.12
   L-Glutamate 5-semialdehyde + H2O + NAD+ → L-glutamate + 2 H+ + NADH  (cytosol)
   Genes: WKS_RS18340

Genes: WKS_RS10390, 1169401.3.2413.peg, WP_000111269.1, WKS_RS09050, 1169401.3.4135_18.peg, WKS_RS15910, WKS_RS05680, WP_001679072.1, WP_001680215.1, WP_000978670.1, WP_001295380.1, WKS_RS10660, 1169401.3.1608.peg, 1169401.3.571.peg, WKS_RS10600, WKS_RS07225, WKS_RS07230, 1169401.3.4281.peg, 1169401.3.2563_2.peg, 1169401.3.3407_1.peg, 1169401.3.3408_2.peg, WKS_RS18340